Aflatoxin biosynthesis in Helicobacter bizzozeronii (strain CIII-1)
Subsystem of Path2Models BMID000000141077, a genome-scale metabolic model of Helicobacter bizzozeronii (strain CIII-1). It holds 1 reaction and 6 genes.
The model assigns no subsystems; reactions are grouped by the KEGG pathway of their KEGG reaction, so a group may be only a fragment of its pathway. Arrows are two-way because the pipeline did not curate directions.

- H(+) + malonyl-CoA(5-) + ADP + phosphate ⇌ acetyl-CoA(4-) + ATP + bicarbonate in the intracellular. Acetyl-CoA:carbon-dioxide ligase (ADP-forming) (EC 6.4.1.2), encoded by HBZC1_01590 or HBZC1_01600 or HBZC1_04530 or HBZC1_04540 or HBZC1_13900 or HBZC1_15430.